Valine, leucine and isoleucine degradation - Enterobacter cloacae ECNIH4
KEGG pathway ecln00280
Organism: Enterobacter cloacae ECNIH4 (Prokaryotes > Bacteria > Enterobacteria > Enterobacter)
Projected from a reference pathway through KEGG orthologs, so not all of it need apply to this organism.
Class: Metabolism > Amino acid metabolism

[Reactions]
- L-Leucine <=> 4-Methyl-2-oxopentanoate. L-Leucine + 2-Oxoglutarate <=> 4-Methyl-2-oxopentanoate + L-Glutamate (R01090, EC 2.6.1.42). Catalysed by branched-chain amino acid aminotransferase: ECNIH4_22035.
- Enzyme N6-(dihydrolipoyl)lysine => Enzyme N6-(lipoyl)lysine. Enzyme N6-(dihydrolipoyl)lysine + NAD+ <=> Enzyme N6-(lipoyl)lysine + NADH + H+ (R07618, EC 1.8.1.4). Catalysed by dihydrolipoyl dehydrogenase: ECNIH4_19005.
- 2-Methylbut-2-enoyl-CoA => (2S,3S)-3-Hydroxy-2-methylbutanoyl-CoA. (2S,3S)-3-Hydroxy-2-methylbutanoyl-CoA <=> 2-Methylbut-2-enoyl-CoA + H2O (R04204, EC 4.2.1.17). Catalysed by enoyl-CoA hydratase: ECNIH4_12395; 3-hydroxyacyl-CoA dehydrogenase / enoyl-CoA hydratase / 3-hydroxybutyryl-CoA epimerase: fadJ (ECNIH4_06905); 3-hydroxyacyl-CoA dehydrogenase / enoyl-CoA hydratase / 3-hydroxybutyryl-CoA epimerase / enoyl-CoA isomerase: fadB (ECNIH4_21670).
- (2S,3S)-3-Hydroxy-2-methylbutanoyl-CoA <=> 2-Methylacetoacetyl-CoA. (2S,3S)-3-Hydroxy-2-methylbutanoyl-CoA + NAD+ <=> 2-Methylacetoacetyl-CoA + NADH + H+ (R04203, EC 1.1.1.35). Catalysed by 3-hydroxyacyl-CoA dehydrogenase / enoyl-CoA hydratase / 3-hydroxybutyryl-CoA epimerase: fadJ; 3-hydroxyacyl-CoA dehydrogenase / enoyl-CoA hydratase / 3-hydroxybutyryl-CoA epimerase / enoyl-CoA isomerase: fadB.
- 2-Methylacetoacetyl-CoA => Propanoyl-CoA + Acetyl-CoA. Propanoyl-CoA + Acetyl-CoA <=> CoA + 2-Methylacetoacetyl-CoA (R00927, EC 2.3.1.16). Catalysed by acetyl-CoA acyltransferase: fadA (ECNIH4_21675), fadI (ECNIH4_06900).
- Acetyl-CoA <=> Acetoacetyl-CoA. 2 Acetyl-CoA <=> CoA + Acetoacetyl-CoA (R00238, EC 2.3.1.16, 2.3.1.9). Catalysed by acetyl-CoA C-acetyltransferase: ECNIH4_13440, ECNIH4_04585; acetyl-CoA acyltransferase: fadA, fadI.
- 2-Methylprop-2-enoyl-CoA => (S)-3-Hydroxyisobutyryl-CoA. 2-Methylprop-2-enoyl-CoA + H2O <=> (S)-3-Hydroxyisobutyryl-CoA (R04224, EC 4.2.1.17). Catalysed by enoyl-CoA hydratase: ECNIH4_12395; 3-hydroxyacyl-CoA dehydrogenase / enoyl-CoA hydratase / 3-hydroxybutyryl-CoA epimerase: fadJ; 3-hydroxyacyl-CoA dehydrogenase / enoyl-CoA hydratase / 3-hydroxybutyryl-CoA epimerase / enoyl-CoA isomerase: fadB.
- (S)-Methylmalonate semialdehyde => Methylmalonate. (S)-Methylmalonate semialdehyde + NAD+ + H2O <=> Methylmalonate + NADH + H+ (R03869, EC 1.2.1.3). Catalysed by aldehyde dehydrogenase (NAD+): ECNIH4_19990.
- 3-Methylcrotonyl-CoA <=> 3-Hydroxyisovaleryl-CoA. 3-Hydroxyisovaleryl-CoA <=> 3-Methylcrotonyl-CoA + H2O (R04137, EC 4.2.1.17). Catalysed by enoyl-CoA hydratase: ECNIH4_12395; 3-hydroxyacyl-CoA dehydrogenase / enoyl-CoA hydratase / 3-hydroxybutyryl-CoA epimerase: fadJ; 3-hydroxyacyl-CoA dehydrogenase / enoyl-CoA hydratase / 3-hydroxybutyryl-CoA epimerase / enoyl-CoA isomerase: fadB.
- Acetoacetate <=> Acetoacetyl-CoA. Succinyl-CoA + Acetoacetate <=> Succinate + Acetoacetyl-CoA (R00410, EC 2.8.3.5). Catalysed by 3-oxoacid CoA-transferase subunit A: ECNIH4_13430; 3-oxoacid CoA-transferase subunit B: ECNIH4_13435.
- L-Valine <=> 3-Methyl-2-oxobutanoic acid. L-Valine + 2-Oxoglutarate <=> 3-Methyl-2-oxobutanoic acid + L-Glutamate (R01214, EC 2.6.1.42). Catalysed by branched-chain amino acid aminotransferase: ECNIH4_22035.
- 2-Methyl-3-oxopropanoate => Propanoyl-CoA. 2-Methyl-3-oxopropanoate + CoA + NAD+ <=> Propanoyl-CoA + CO2 + NADH + H+ (R00922, EC 1.2.1.27). Catalysed by malonate-semialdehyde dehydrogenase (acetylating) / methylmalonate-semialdehyde dehydrogenase: ECNIH4_06370.
- L-Isoleucine <=> (S)-3-Methyl-2-oxopentanoic acid. L-Isoleucine + 2-Oxoglutarate <=> (S)-3-Methyl-2-oxopentanoic acid + L-Glutamate (R02199, EC 2.6.1.42). Catalysed by branched-chain amino acid aminotransferase: ECNIH4_22035.
- L-3-Aminoisobutanoate <=> (S)-Methylmalonate semialdehyde. L-3-Aminoisobutanoate + 2-Oxoglutarate <=> (S)-Methylmalonate semialdehyde + L-Glutamate (R04188, EC 2.6.1.22). Catalysed by 4-aminobutyrate aminotransferase / (S)-3-amino-2-methylpropionate transaminase / 5-aminovalerate transaminase: ECNIH4_08290.
